1403336.3 (emmamglass/Bacterial_Pathogens_GENRE_Database): Folate biosynthesis
Organism: Porphyromonas gingivalis AJW4
19 reactions and 16 genes.
The model file names no subsystems; reactions are grouped by the subsystem or pathway that their identifiers have in BiGG, VMH, KEGG or MetaCyc, so a group may be only a fragment of its pathway.
Identifiers like ruk:A4V00_00365 are KEGG genes, often of other species, which seem to stand in for this genome's matching genes.

1. Gtp 8,9-Hydrolase, EC 3.5.4.16
   GTP + H2O -> Formamidopyrimidine nucleoside triphosphate + H+  (cytosol)
   Genes: ruk:A4V00_00365 or wsu:WS2117 or pgi:PG_0625

2. Formamidopyrimidine Nucleoside Triphosphate Amidohydrolase, EC 3.5.4.16
   H2O + Formamidopyrimidine nucleoside triphosphate <-> Formate + 2,5-Diaminopyrimidine nucleoside triphosphate + H+  (cytosol)
   Genes: ruk:A4V00_00365 or wsu:WS2117 or pgi:PG_0625

3. 2,5-Diaminopyrimidine Nucleoside Triphosphate Mutase, EC 3.5.4.16
   2,5-Diaminopyrimidine nucleoside triphosphate <-> 2,5-Diamino-6-(5'-triphosphoryl-3',4'-trihydroxy-2'-oxopentyl)- amino-4-oxopyrimidine  (cytosol)
   Genes: ruk:A4V00_00365 or wsu:WS2117 or pgi:PG_0625

4. 2-Amino-4-Hydroxy-6-(Erythro-1,2,3-Trihydroxypropyl) Dihydropteridine Triphosphate Hydrolase, EC 3.5.4.16
   2,5-Diamino-6-(5'-triphosphoryl-3',4'-trihydroxy-2'-oxopentyl)- amino-4-oxopyrimidine -> 7,8-Dihydroneopterin 3'-triphosphate + H2O  (cytosol)
   Genes: ruk:A4V00_00365 or wsu:WS2117 or pgi:PG_0625

5. 2-Amino-4-Hydroxy-6-(Erythro-1,2,3-Trihydroxypropyl) Dihydropteridine Triphosphate Phosphohydrolase (Alkaline Optimum), EC 3.1.3.1
   3 H2O + 7,8-Dihydroneopterin 3'-triphosphate -> Dihydroneopterin + 3 Phosphate + 2 H+  (cytosol)
   Genes: pgt:PGTDC60_0817 or llm:llmg_1854

6. Dihydroneopterin Aldolase, EC 4.1.2.25
   Dihydroneopterin <-> Glycolaldehyde + 6-hydroxymethyl dihydropterin  (cytosol)
   Genes: pgi:PG_2091

7. 2-amino-4-hydroxy-6-hydroxymethyldihydropteridine diphosphokinase, EC 2.7.6.3
   ATP + 6-hydroxymethyl dihydropterin <-> 2-Amino-4-hydroxy-6-hydroxymethyl-7-8-dihydropteridinediphosphate + AMP + 2 H+  (cytosol)
   Genes: pgt:PGTDC60_0757 or pah:Poras_0931

8. (2-amino-4-hydroxy-7,8-dihydropteridin-6-yl)methyl-diphosphate:4-aminobenzoate 2-amino-4-hydroxydihydropteridine-6-methenyltransferase, EC 2.5.1.15
   ABEE + 2-Amino-4-hydroxy-6-hydroxymethyl-7-8-dihydropteridinediphosphate -> PPi + Dihydropteroate  (cytosol)
   Genes: pgi:PG_1589

9. 7,8-dihydrofolate synthetase, EC 6.3.2.12, 6.3.2.17
   Dihydropteroate + ATP + L-Glutamate -> ADP + Phosphate + H+ + Dihydrofolate  (cytosol)
   Genes: pgi:PG_0463

10. 2-Amino-4-hydroxy-6-hydroxymethyl-7,8-dihydropteridine:4-, EC 2.5.1.15
   ABEE + 6-hydroxymethyl dihydropterin <-> H2O + Dihydropteroate  (cytosol)
   Genes: pgi:PG_1589

11. 2-Amino-4-Hydroxy-6-(Erythro-1,2,3-Trihydroxypropyl) Dihydropteridine Triphosphate Lyase, EC 4.2.3.12
   7,8-Dihydroneopterin 3'-triphosphate <-> 6-Pyruvoyltetrahydropterin + Triphosphate  (cytosol)
   Genes: pgi:PG_1056

12. 7,8-Dihydroneopterin 3'-Triphosphate Acetaldehyde-Lyase (6-Carboxy-5,6,7,8-Tetrahydropterin And Triphosphate-Forming), EC 4.1.2.50
   H2O + 7,8-Dihydroneopterin 3'-triphosphate <-> 2-amino-4-oxo-3,4,5,6,7,8-hexahydropteridine-6-carboxylate + Acetaldehyde + H+ + Triphosphate  (cytosol)
   Genes: pgi:PG_1056

13. 7-carboxy-7-carbaguanine:ammonia ligase (ADP-forming), EC 6.3.4.20
   2-amino-4-oxo-4,7-dihydro-3H-pyrrolo[2,3-d]pyrimidine-5-carboxylate + ATP + NH3 -> 7-Cyano-7-deazaguanine + H2O + ADP + Phosphate + H+  (cytosol)
   Genes: pgt:PGTDC60_2168

14. 7-Aminomethyl-7-Carbaguanine:Nadp+ Oxidoreductase, EC 1.7.1.13
   2 NADP + Base Q <-> 7-Cyano-7-deazaguanine + 2 NADPH + 3 H+  (cytosol)
   Genes: pgi:PG_1347

15. Molybdenum Cofactor Biosynthesis Protein 1, EC 4.1.99.18
   H2O + GTP -> 8-amino-2,12,12-trihydroxy-4,4a,5a,6,9,10,11,11a,12,12a-decahydro-[1,3,2]dioxaphosphinino[4',5':5,6]pyrano[3,2-g]pteridine 2-oxide + PPi + H+  (cytosol)
   Genes: het:BBW65_04640

16. Aminodeoxychorismate Synthase, EC 2.6.1.85
   L-Glutamine + Chorismate <-> ADC + L-Glutamate  (cytosol)
   Genes: pgn:PGN_1332

17. Folylpolyglutamate synthase, EC 6.3.2.17
   ATP + L-Glutamate + Tetrahydrofolate <-> THF-L-glutamate + ADP + Phosphate + H+  (cytosol)
   Genes: pgi:PG_0463

18. Tetrahydrofolyl-[Glu](n):L-glutamate gamma-ligase (ADP-forming), EC 6.3.2.17
   ATP + L-Glutamate <-> ADP + Phosphate + THF-L-glutamate  (cytosol)
   Genes: pgi:PG_0463

19. Aminodeoxychorismate Lyase, EC 4.1.3.38
   ADC -> Pyruvate + H+ + ABEE  (cytosol)
   Genes: pgt:PGTDC60_0943